One subsystem of Model Exported from COBRA Toolbox (emilpaulitz/PCM), a genome-scale metabolic model of an organism or community that the file does not name: 11 reactions and 41 genes.

- Glyceraldehyde 3-phosphate <=> Dihydroxyacetone phosphate in the chloroplast. D-glyceraldehyde-3-phosphate aldose-ketose-isomerase (EC 5.3.1.1), encoded by KIW84_031555 or lcl_JAMSHJ010000003.1_prot_KAI5425780.1_2170.
- D-Fructose 1-phosphate <=> 2 H+, proton + Dihydroxyacetone phosphate + D-Glyceraldehyde in the chloroplast. D-fructose 1-phosphate D-glyceraldehyde-3-phosphate-lyase (EC 4.1.2.13), encoded by KIW84_065976 or KIW84_074187 or KIW84_074188 or lcl_JAMSHJ010000006.1_prot_KAI5401327.1_8680 or lcl_JAMSHJ010000007.1_prot_KAI5388394.1_5990 or lcl_JAMSHJ010000007.1_prot_KAI5388395.1_5992 or lcl_JAMSHJ010000007.1_prot_KAI5388396.1_5991.
- Adenosine 5-triphosphate + H+, proton + D-Fructose 6-phosphate => Adenosine 5-diphosphate + Fructose 1,6-bisphosphate in the chloroplast. ATP:D-fructose-6-phosphate 1-phosphotransferase (EC 2.7.1.11), encoded by KIW84_023017 or KIW84_043441 or KIW84_064640 or lcl_JAMSHJ010000004.1_prot_KAI5419269.1_4945 or lcl_JAMSHJ010000006.1_prot_KAI5399357.1_6711.
- Adenosine 5-triphosphate + H+, proton + D-Fructose => Adenosine 5-diphosphate + D-Fructose 6-phosphate in the chloroplast. ATP:D-fructose 6-phosphotransferase (EC 2.7.1.1, 2.7.1.4), encoded by KIW84_021361 or lcl_JAMSHJ010000002.1_prot_KAI5434499.1_1994 or lcl_JAMSHJ010000002.1_prot_KAI5435985.1_3480 or lcl_JAMSHJ010000003.1_prot_KAI5425220.1_1610 or lcl_JAMSHJ010000005.1_prot_KAI5413112.1_10905 or lcl_JAMSHJ010000006.1_prot_KAI5398931.1_6284 or lcl_JAMSHJ010000007.1_prot_KAI5383320.1_916 or lcl_JAMSHJ010000007.1_prot_KAI5387140.1_4736 or lcl_JAMSHJ010000007.1_prot_KAI5389505.1_7101.
- Adenosine 5-triphosphate + H+, proton + D-Fructose 6-phosphate => Adenosine 5-diphosphate + beta-D-Fructose 2,6-bisphosphate in the chloroplast. ATP:D-fructose-6-phosphate 2-phosphotransferase (EC 2.7.1.105), encoded by Potri.014G145900 or Potri.005G037900 or Potri.001G279100 or Potri.009G073800. Evidence and GPR from Uniprot or BRENDA
- NADPH + H+, proton + GDP-4-dehydro-6-deoxy-D-mannose => NADP+ + GDP-L-fucose in the chloroplast. GDP-L-fucose:NADP+ 4-oxidoreductase (3,5-epimerizing) (EC 1.1.1.271), encoded by lcl_JAMSHJ010000007.1_prot_KAI5392455.1_10051. Imported from aragem model, gpr from Uniprot
- Adenosine 5-triphosphate + H+, proton + L-Fucose => Adenosine 5-diphosphate + L-Fucose 1-phosphate in the chloroplast. ATP:L-fucose 1-phosphotransferase (EC 2.7.1.52), encoded by Potri.002G174800 or Potri.014G101400. Evidence and GPR from Uniprot or BRENDA
- Guanosine diphosphate + H+, proton + D-Mannose 1-phosphate => Orthophosphate + GDP-mannose in the chloroplast. GDP:D-mannose-1-phosphate guanylyltransferase (EC 2.7.7.22), encoded by Potri.008G060100 or Potri.010G198800 or Potri.008G006700 or Potri.006G090300 or Potri.001G355600 or Potri.011G087200 or Potri.017G126100. Evidence and GPR from Uniprot or BRENDA
- GDP-mannose => H2O, water + GDP-4-dehydro-6-deoxy-D-mannose in the chloroplast. GDP-alpha-D-mannose 4,6-hydro-lyase (GDP-4-dehydro-alpha-D-rhamnose-forming); (EC 4.2.1.47), encoded by Potri.005G116200 or Potri.007G013900. Evidence and GPR from Uniprot or BRENDA
- 2 H+, proton + D-Mannose 6-phosphate => D-Fructose 6-phosphate in the chloroplast. D-mannose-6-phosphate aldose-ketose-isomerase (EC 5.3.1.8), encoded by Potri.004G099100 or Potri.017G115500. Evidence and GPR from Uniprot or BRENDA
- NADP+ + D-Sorbitol => NADPH + H+, proton + alpha-D-Glucose in the chloroplast. D-glucitol:NADP+ 1-oxidoreductase (EC 1.1.1.21), encoded by unknown gene. Evidence and GPR from Uniprot or BRENDA

Genes: KIW84_023017, KIW84_043441, KIW84_064640, lcl_JAMSHJ010000004.1_prot_KAI5419269.1_4945, lcl_JAMSHJ010000006.1_prot_KAI5399357.1_6711, KIW84_031555, lcl_JAMSHJ010000003.1_prot_KAI5425780.1_2170, KIW84_065976, KIW84_074187, KIW84_074188, lcl_JAMSHJ010000006.1_prot_KAI5401327.1_8680, lcl_JAMSHJ010000007.1_prot_KAI5388394.1_5990, lcl_JAMSHJ010000007.1_prot_KAI5388395.1_5992, lcl_JAMSHJ010000007.1_prot_KAI5388396.1_5991, KIW84_021361, lcl_JAMSHJ010000002.1_prot_KAI5434499.1_1994, lcl_JAMSHJ010000002.1_prot_KAI5435985.1_3480, lcl_JAMSHJ010000003.1_prot_KAI5425220.1_1610, lcl_JAMSHJ010000005.1_prot_KAI5413112.1_10905, lcl_JAMSHJ010000006.1_prot_KAI5398931.1_6284, lcl_JAMSHJ010000007.1_prot_KAI5383320.1_916, lcl_JAMSHJ010000007.1_prot_KAI5387140.1_4736, lcl_JAMSHJ010000007.1_prot_KAI5389505.1_7101, lcl_JAMSHJ010000007.1_prot_KAI5392455.1_10051, Potri.002G174800, Potri.014G101400, Potri.005G116200, Potri.007G013900, Potri.008G060100, Potri.010G198800, Potri.008G006700, Potri.006G090300, Potri.001G355600, Potri.011G087200, Potri.017G126100, Potri.014G145900, Potri.005G037900, Potri.001G279100, Potri.009G073800, Potri.004G099100, Potri.017G115500

Subsystem: Fructose and mannose metabolism